glycogen degradation II in an organism or community that the file does not name
Subsystem of GCA_900106755.1 (dienerlab/2026_strain_course), a genome-scale metabolic model of an organism or community that the file does not name. It holds 57 reactions and 9 genes.

reaction | equation | compartment | EC | gene rule | PMID
ATP:D-fructose 6-phosphotransferase | ATP + D-Fructose => H+ + ADP + D-fructose-6-phosphate | cytosol | 2.7.1.1, 2.7.1.2 | FNNN01000019_1_24 | -
ITP:D-fructose 6-phosphotransferase | D-Fructose + ITP => H+ + IDP + D-fructose-6-phosphate | cytosol | 2.7.1.1, 2.7.1.2 | FNNN01000019_1_24 | -
D-Ribose 1,5-phosphomutase | Ribose 1-phosphate <=> ribose-5-phosphate | cytosol | 5.4.2.2 | FNNN01000015_1_60 | -
dATP:D-fructose 6-phosphotransferase | D-Fructose + dATP => H+ + D-fructose-6-phosphate + dADP | cytosol | 2.7.1.1, 2.7.1.2 | FNNN01000019_1_24 | -
ATP:D-mannose 6-phosphotransferase | ATP + D-Mannose => H+ + ADP + D-mannose-6-phosphate | cytosol | 2.7.1.1, 2.7.1.2 | FNNN01000019_1_24 | -
ITP:D-mannose 6-phosphotransferase | ITP + D-Mannose => H+ + IDP + D-mannose-6-phosphate | cytosol | 2.7.1.1, 2.7.1.2 | FNNN01000019_1_24 | -
dATP:D-mannose 6-phosphotransferase | dATP + D-Mannose => H+ + dADP + D-mannose-6-phosphate | cytosol | 2.7.1.1, 2.7.1.2 | FNNN01000019_1_24 | -
ATP:beta-D-glucose 6-phosphotransferase | beta-D-Glucose + ATP => H+ + ADP + beta-D-Glucose 6-phosphate | cytosol | 2.7.1.1, 2.7.1.2 | FNNN01000019_1_24 | -
alpha-D-glucose 1,6-phosphomutase | Glucose-1-phosphate <=> beta-D-Glucose 6-phosphate | cytosol | 5.4.2.2 | FNNN01000015_1_60 | -
ATP:D-glucosamine 6-phosphotransferase | ATP + GLUM => H+ + ADP + D-Glucosamine phosphate | cytosol | 2.7.1.1, 2.7.1.2 | FNNN01000019_1_24 | -
ITP:D-glucosamine 6-phosphotransferase | ITP + GLUM => H+ + IDP + D-Glucosamine phosphate | cytosol | 2.7.1.1, 2.7.1.2 | FNNN01000019_1_24 | -
dATP:D-glucosamine 6-phosphotransferase | dATP + GLUM => H+ + D-Glucosamine phosphate + dADP | cytosol | 2.7.1.1, 2.7.1.2 | FNNN01000019_1_24 | -
ATP:D-hexose 6-phosphotransferase | ATP + D-Hexose => ADP + D-Hexose 6-phosphate | cytosol | 2.7.1.1, 2.7.1.2 | FNNN01000019_1_24 | -
ITP:D-hexose 6-phosphotransferase | ITP + D-Hexose => IDP + D-Hexose 6-phosphate | cytosol | 2.7.1.1, 2.7.1.2 | FNNN01000019_1_24 | -
dATP:D-hexose 6-phosphotransferase | dATP + D-Hexose => dADP + D-Hexose 6-phosphate | cytosol | 2.7.1.1, 2.7.1.2 | FNNN01000019_1_24 | -
ATP:D-hexose 6-phosphotransferase | ATP + Sorbitol => H+ + ADP + Sorbitol 6-phosphate | cytosol | 2.7.1.1, 2.7.1.2 | FNNN01000019_1_24 | -
ITP:D-hexose 6-phosphotransferase | ITP + Sorbitol => H+ + IDP + Sorbitol 6-phosphate | cytosol | 2.7.1.1, 2.7.1.2 | FNNN01000019_1_24 | -
dATP:D-hexose 6-phosphotransferase | dATP + Sorbitol => H+ + dADP + Sorbitol 6-phosphate | cytosol | 2.7.1.1, 2.7.1.2 | FNNN01000019_1_24 | -
alpha-D-Hexose 1-phosphate 1,6-phosphomutase | alpha-D-Hexose 1-phosphate <=> alpha-D-Hexose 6-phosphate | cytosol | 5.4.2.2 | FNNN01000015_1_60 | -
Dextrin 6-alpha-D-glucanohydrolase | H2O + Starch => D-Glucose + Amylose | cytosol | 3.2.1.33, 2.4.1.25 | FNNN01000033_1_12 | -
ATP:D-glucose 6-phosphotransferase | D-Glucose + ATP => H+ + ADP + D-glucose-6-phosphate | cytosol | 2.7.1.1, 2.7.1.2 | FNNN01000019_1_24 | -
alpha-D-Glucose 1-phosphate 1,6-phosphomutase | Glucose-1-phosphate <=> D-glucose-6-phosphate | cytosol | 5.4.2.2 | FNNN01000015_1_60 | -
ITP:D-glucose 6-phosphotransferase | D-Glucose + ITP => H+ + D-glucose-6-phosphate + IDP | cytosol | 2.7.1.1, 2.7.1.2 | FNNN01000019_1_24 | -
dATP:D-glucose 6-phosphotransferase | D-Glucose + dATP => H+ + D-glucose-6-phosphate + dADP | cytosol | 2.7.1.1, 2.7.1.2 | FNNN01000019_1_24 | -
Amylomaltase (maltotriose) | Maltose + Amylotriose <=> D-Glucose + Maltotetraose | cytosol | 2.4.1.25 | FNNN01000033_1_12 | -
Amylomaltase (maltotetraose) | Maltose + Maltotetraose <=> D-Glucose + Maltopentaose | cytosol | 2.4.1.25 | FNNN01000033_1_12 | -
Amylomaltase (maltopentaose) | Maltose + Maltopentaose <=> D-Glucose + Maltohexaose | cytosol | 2.4.1.25 | FNNN01000033_1_12 | -
Amylomaltase (maltohexaose) | Maltose + Maltohexaose <=> D-Glucose + Maltoheptaose | cytosol | 2.4.1.25 | FNNN01000033_1_12 | -
1,4-alpha-D-Glucan:orthophosphate alpha-D-glucosyltransferase | Phosphate + Starch => Glucose-1-phosphate + Amylose | cytosol | 2.4.1.1 | FNNN01000005_1_14 or FNNN01000007_1_35 | -
glycogen phosphorylase | Phosphate + branching glycogen <=> Glucose-1-phosphate + glycogen(n-1)branch | cytosol | 2.4.1.1 | FNNN01000005_1_14 or FNNN01000007_1_35 | -
ITP:D-glucose 6-phosphotransferase | beta-D-Glucose + ITP => H+ + IDP + beta-D-Glucose 6-phosphate | cytosol | 2.7.1.1, 2.7.1.2 | FNNN01000019_1_24 | -
ATP:D-fructose 6-phosphotransferase | ATP + D-Fructose => H+ + ADP + 6-O-phosphonato-beta-D-fructofuranose | cytosol | 2.7.1.1, 2.7.1.2 | FNNN01000019_1_24 | -
ITP:D-fructose 6-phosphotransferase | D-Fructose + ITP => H+ + IDP + 6-O-phosphonato-beta-D-fructofuranose | cytosol | 2.7.1.1, 2.7.1.2 | FNNN01000019_1_24 | -
D-Ribose 1,5-phosphomutase | Ribose 1-phosphate <=> alpha-D-Ribose 5-phosphate | cytosol | 5.4.2.2 | FNNN01000015_1_60 | -
dATP:D-glucose 6-phosphotransferase | beta-D-Glucose + dATP => H+ + dADP + beta-D-Glucose 6-phosphate | cytosol | 2.7.1.1, 2.7.1.2 | FNNN01000019_1_24 | -
dATP:D-fructose 6-phosphotransferase | D-Fructose + dATP => H+ + dADP + 6-O-phosphonato-beta-D-fructofuranose | cytosol | 2.7.1.1, 2.7.1.2 | FNNN01000019_1_24 | -
ATP:D-mannose 6-phosphotransferase | ATP + ALPHA-D-MANNOSE => H+ + ADP + D-mannose-6-phosphate | cytosol | 2.7.1.1, 2.7.1.2 | FNNN01000019_1_24 | -
ATP:D-mannose 6-phosphotransferase | ATP + beta-D-Mannose => H+ + ADP + D-mannose-6-phosphate | cytosol | 2.7.1.1, 2.7.1.2 | FNNN01000019_1_24 | -
ITP:D-mannose 6-phosphotransferase | ITP + ALPHA-D-MANNOSE => H+ + IDP + D-mannose-6-phosphate | cytosol | 2.7.1.1, 2.7.1.2 | FNNN01000019_1_24 | -
ITP:D-mannose 6-phosphotransferase | ITP + beta-D-Mannose => H+ + IDP + D-mannose-6-phosphate | cytosol | 2.7.1.1, 2.7.1.2 | FNNN01000019_1_24 | -
dATP:D-mannose 6-phosphotransferase | dATP + ALPHA-D-MANNOSE => H+ + dADP + D-mannose-6-phosphate | cytosol | 2.7.1.1, 2.7.1.2 | FNNN01000019_1_24 | -
dATP:D-mannose 6-phosphotransferase | dATP + beta-D-Mannose => H+ + dADP + D-mannose-6-phosphate | cytosol | 2.7.1.1, 2.7.1.2 | FNNN01000019_1_24 | -
ATP:D-glucosamine 6-phosphotransferase | ATP + beta-D-Glucosamine => H+ + ADP + D-Glucosamine phosphate | cytosol | 2.7.1.1, 2.7.1.2 | FNNN01000019_1_24 | -
ITP:D-glucosamine 6-phosphotransferase | ITP + beta-D-Glucosamine => H+ + IDP + D-Glucosamine phosphate | cytosol | 2.7.1.1, 2.7.1.2 | FNNN01000019_1_24 | -
dATP:D-glucosamine 6-phosphotransferase | dATP + beta-D-Glucosamine => H+ + D-Glucosamine phosphate + dADP | cytosol | 2.7.1.1, 2.7.1.2 | FNNN01000019_1_24 | -
ATP:D-fructose 6-phosphotransferase | ATP + FRUCTOSE => H+ + ADP + 6-O-phosphonato-beta-D-fructofuranose | cytosol | 2.7.1.1, 2.7.1.2 | FNNN01000019_1_24 | -
R06158 | H2O + Dextrin => Amylose + ALPHA-D-GLUCOSE | cytosol | 3.2.1.33, 2.4.1.25 | FNNN01000033_1_12 | -
ITP:D-glucose 6-phosphotransferase | ITP + ALPHA-D-GLUCOSE => H+ + IDP + 6-O-phosphonato-alpha-D-glucopyranose | cytosol | 2.7.1.1, 2.7.1.2 | FNNN01000019_1_24 | -
dATP:D-glucose 6-phosphotransferase | dATP + ALPHA-D-GLUCOSE => H+ + dADP + 6-O-phosphonato-alpha-D-glucopyranose | cytosol | 2.7.1.1, 2.7.1.2 | FNNN01000019_1_24 | -
ATP:alpha-D-glucose 6-phosphotransferase | ATP + ALPHA-D-GLUCOSE => H+ + ADP + 6-O-phosphonato-alpha-D-glucopyranose | cytosol | 2.7.1.1, 2.7.1.2 | FNNN01000019_1_24 | -
R06185 | Phosphate + Dextrin => Glucose-1-phosphate + Amylose | cytosol | 2.4.1.1 | FNNN01000005_1_14 or FNNN01000007_1_35 | -
gamma-amylase (exo, acting on n=27 starch) | 26 H2O + starch (n=27, 3xalpha1-6, 23xalpha1-4)-e0 => 27 D-Glucose | extracellular space | 3.2.1.3 | FNNN01000006_1_125 or FNNN01000009_1_34 or FNNN01000027_1_63 or FNNN01000041_1_21 | -
gamma-amylase (exo, acting on maltotridecaose) | 12 H2O + Maltotridecaose-e0 => 13 D-Glucose | extracellular space | 3.2.1.3 | FNNN01000006_1_125 or FNNN01000009_1_34 or FNNN01000027_1_63 or FNNN01000041_1_21 | -
gamma-amylase (exo, acting on Maltoundecaose) | 10 H2O + Maltoundecaose-e0 => 11 D-Glucose | extracellular space | 3.2.1.3 | FNNN01000006_1_125 or FNNN01000009_1_34 or FNNN01000027_1_63 or FNNN01000041_1_21 | -
gamma-amylase (exo, acting on Maltooctaose) | 7 H2O + Maltooctaose-e0 => 8 D-Glucose | extracellular space | 3.2.1.3 | FNNN01000006_1_125 or FNNN01000009_1_34 or FNNN01000027_1_63 or FNNN01000041_1_21 | -
gamma-amylase (exo, acting on Maltohexaose) | 5 H2O + Maltohexaose-e0 => 6 D-Glucose | extracellular space | 3.2.1.3 | FNNN01000006_1_125 or FNNN01000009_1_34 or FNNN01000027_1_63 or FNNN01000041_1_21 | -
gamma-amylase (exo, acting on n=19 starch) | 18 H2O + starch (n=19, 3xalpha1-6, 15xalpha1-4)-e0 => 19 D-Glucose | extracellular space | 3.2.1.3 | FNNN01000006_1_125 or FNNN01000009_1_34 or FNNN01000027_1_63 or FNNN01000041_1_21 | -

Genes: FNNN01000019_1_24, FNNN01000015_1_60, FNNN01000033_1_12, FNNN01000005_1_14, FNNN01000007_1_35, FNNN01000006_1_125, FNNN01000009_1_34, FNNN01000027_1_63, FNNN01000041_1_21